pair6_20-280GAP (csiro/PLUM): Porphyrin and chlorophyll metabolism
Organism: Pseudomonas aeruginosa PAO1
5 reactions and 5 genes.
The model file names no subsystems; reactions are grouped by the subsystem or pathway that their identifiers have in BiGG, VMH, KEGG or MetaCyc, so a group may be only a fragment of its pathway.

1. precorrin-3B C17-methyltransferase (PC17M), EC 2.1.1.131
   S-Adenosyl-L-methionine + Precorrin 3B → S-Adenosyl-L-homocysteine + 3 H+ + Precorrin 4  (cytosol)
   Genes: cobJ [PA2903]

2. precorrin-4 C11-methyltransferase (PC11M), EC 2.1.1.133
   S-Adenosyl-L-methionine + Precorrin 4 → S-Adenosyl-L-homocysteine + H+ + Precorrin 5  (cytosol)
   Genes: cobM [PA2948]

3. precorrin-2 C20-methyltransferase (PC20M), EC 2.1.1.130
   S-Adenosyl-L-methionine + dihydrosirohydrochlorin → S-Adenosyl-L-homocysteine + H+ + Precorrin 3 A  (cytosol)
   Genes: cobI [PA2904]

4. precorrin-6A reductase (PC6AR), EC 1.3.1.54
   H+ + NADPH + Precorrin 6A → NADP+ + Precorrin 6B  (cytosol)
   Genes: PA2909

5. precorrin-6Y C5,15-methyltransferase (decarboxylating) (PC6YM), EC 2.1.1.132
   2 S-Adenosyl-L-methionine + Precorrin 6B → 2 S-Adenosyl-L-homocysteine + CO2 + 2 H+ + Precorrin 8  (cytosol)
   Genes: cobL [PA2907]